One subsystem of AGORA2 Escherichia coli 179550, a genome-scale metabolic model of Escherichia coli 179550, version 2.01: 1160 reactions (part 3 of 6).

- crotonobetaine [cytosol] -> crotonobetaine [periplasm]. Crotonobetaine transport, periplasmatic, no gene assigned.
- Cu2+ [extracellular space] <-> Cu2+ [periplasm]. Cu2+ diffusion extracellular to periplasm, no gene assigned.
- ATP [cytosol] + Cu2+ [periplasm] + Water [cytosol] -> ADP [cytosol] + Cu2+ [cytosol] + proton [cytosol] + hydrogenphosphate [cytosol]. Copper transport via ABC system, periplasmatic, no gene assigned.
- ATP [cytosol] + Cu2+ [cytosol] + Water [cytosol] -> ADP [cytosol] + Cu2+ [periplasm] + proton [cytosol] + hydrogenphosphate [cytosol]. Copper export via ATPase, periplasmatic, no gene assigned.
- cerivastatin-M1-glucuronide [extracellular space] <-> cerivastatin-M1-glucuronide [periplasm]. cerivastatin-M1-glucuronide diffusion extracellular to periplasm, no gene assigned.
- cerivastatin-M1-glucuronide [periplasm] + proton [periplasm] -> cerivastatin-M1-glucuronide [cytosol] + proton [cytosol]. Glucuronate transport in via proton symport cerivastatin-M1-glucuronide, periplasmatic, no gene assigned.
- cerivastatin-M23-glucuronide [extracellular space] <-> cerivastatin-M23-glucuronide [periplasm]. cerivastatin-M23-glucuronide diffusion extracellular to periplasm, no gene assigned.
- cerivastatin-M23-glucuronide [periplasm] + proton [periplasm] -> cerivastatin-M23-glucuronide [cytosol] + proton [cytosol]. Glucuronate transport in via proton symport cerivastatin-M23-glucuronide, periplasmatic, no gene assigned.
- Cyanate [extracellular space] <-> Cyanate [periplasm]. Cyanate diffusion extracellular to periplasm, no gene assigned.
- Cyanate [periplasm] + proton [periplasm] -> Cyanate [cytosol] + proton [cytosol]. Cyanate transport via proton symport, periplasmatic, no gene assigned.
- Cytidine [extracellular space] <-> Cytidine [periplasm]. Cytidine diffusion extracellular to periplasm, no gene assigned.
- Cytidine [periplasm] + proton [periplasm] -> Cytidine [cytosol] + proton [cytosol]. cytidine transport in via proton symport, periplasmatic, no gene assigned.
- Cytidine [periplasm] + Sodium [periplasm] -> Cytidine [cytosol] + Sodium [cytosol]. Cytidine Transport in via Sodium Symport, periplasmatic, no gene assigned.
- Clonazepam [extracellular space] <-> Clonazepam [periplasm]. Clonazepam diffusion extracellular to periplasm, no gene assigned.
- Deaminated Amiodarone Glucuronide (M14) [extracellular space] <-> Deaminated Amiodarone Glucuronide (M14) [periplasm]. Deaminated Amiodarone Glucuronide (M14) diffusion extracellular to periplasm, no gene assigned.
- Deaminated Amiodarone Glucuronide (M14) [periplasm] + proton [periplasm] -> Deaminated Amiodarone Glucuronide (M14) [cytosol] + proton [cytosol]. Glucuronate transport in via proton symport Deaminated Amiodarone Glucuronide (M14), periplasmatic, no gene assigned.
- Deaminated Amiodarone (M5) [cytosol] -> Deaminated Amiodarone (M5) [periplasm]. beta-glucuronidase reaction product export Deaminated Amiodarone (M5), periplasmatic, no gene assigned.
- Deaminated Amiodarone (M5) [extracellular space] <-> Deaminated Amiodarone (M5) [periplasm]. Deaminated Amiodarone (M5) diffusion extracellular to periplasm, no gene assigned.
- 2-deoxyadenosine [extracellular space] <-> 2-deoxyadenosine [periplasm]. 2-deoxyadenosine diffusion extracellular to periplasm, no gene assigned.
- 2-deoxyadenosine [periplasm] + proton [periplasm] <-> 2-deoxyadenosine [cytosol] + proton [cytosol]. deoxyadenosine transport in via proton symport reversible, periplasmatic, no gene assigned.
- Diclofenac Acyl Glucuronide [extracellular space] <-> Diclofenac Acyl Glucuronide [periplasm]. Diclofenac Acyl Glucuronide diffusion extracellular to periplasm, no gene assigned.
- Diclofenac Acyl Glucuronide [periplasm] + proton [periplasm] -> Diclofenac Acyl Glucuronide [cytosol] + proton [cytosol]. Glucuronate transport in via proton symport Diclofenac Acyl Glucuronide, periplasmatic, no gene assigned.
- Diclofenac [cytosol] -> Diclofenac [periplasm]. beta-glucuronidase reaction product export Diclofenac, periplasmatic, no gene assigned.
- Diclofenac [extracellular space] <-> Diclofenac [periplasm]. Diclofenac diffusion extracellular to periplasm, no gene assigned.
- deoxycholic acid [extracellular space] <-> deoxycholic acid [periplasm]. deoxycholic acid diffusion extracellular to periplasm, no gene assigned.
- Deoxycytidine [extracellular space] <-> Deoxycytidine [periplasm]. Deoxycytidine diffusion extracellular to periplasm, no gene assigned.
- Deoxycytidine [periplasm] + proton [periplasm] <-> Deoxycytidine [cytosol] + proton [cytosol]. deoxycytidine transport in via proton symport reversible, periplasmatic, no gene assigned.
- Di-N-Desethylamiodarone Glucuronide Conjugate (DDEA_Glc) [extracellular space] <-> Di-N-Desethylamiodarone Glucuronide Conjugate (DDEA_Glc) [periplasm]. Di-N-Desethylamiodarone Glucuronide Conjugate (DDEA_Glc)  diffusion extracellular to periplasm, no gene assigned.
- Di-N-Desethylamiodarone Glucuronide Conjugate (DDEA_Glc) [periplasm] + proton [periplasm] -> Di-N-Desethylamiodarone Glucuronide Conjugate (DDEA_Glc) [cytosol] + proton [cytosol]. Glucuronate transport in via proton symport Di-N-Desethylamiodarone Glucuronide Conjugate (DDEA_Glc), periplasmatic, no gene assigned.
- Di-N-Desethylamiodarone (DDEA) [cytosol] -> Di-N-Desethylamiodarone (DDEA) [periplasm]. beta-glucuronidase reaction product export Di-N-Desethylamiodarone (DDEA), periplasmatic, no gene assigned.
- Di-N-Desethylamiodarone (DDEA) [extracellular space] <-> Di-N-Desethylamiodarone (DDEA) [periplasm]. Di-N-Desethylamiodarone (DDEA)  diffusion extracellular to periplasm, no gene assigned.
- Desmethylastemozole Glucuronide [extracellular space] <-> Desmethylastemozole Glucuronide [periplasm]. Desmethylastemozole Glucuronide diffusion extracellular to periplasm, no gene assigned.
- Desmethylastemozole Glucuronide [periplasm] + proton [periplasm] -> Desmethylastemozole Glucuronide [cytosol] + proton [cytosol]. Glucuronate transport in via proton symport Desmethylastemozole Glucuronide, periplasmatic, no gene assigned.
- Desmethylastemizole [cytosol] -> Desmethylastemizole [periplasm]. beta-glucuronidase reaction product export Desmethylastemizole, periplasmatic, no gene assigned.
- Desmethylastemizole [extracellular space] <-> Desmethylastemizole [periplasm]. Desmethylastemizole diffusion extracellular to periplasm, no gene assigned.
- Gemcitabine [extracellular space] <-> Gemcitabine [periplasm]. Gemcitabine diffusion extracellular to periplasm, no gene assigned.
- Gemcitabine + Water + proton -> 2,2-Difluorodeoxyuridine + Ammonium in the periplasm. Cytidine Deaminase (Gemcitabine), periplasmatic, no gene assigned.
- 2,2-Difluorodeoxyuridine [extracellular space] <-> 2,2-Difluorodeoxyuridine [periplasm]. 2,2-Difluorodeoxyuridine diffusion extracellular to periplasm, no gene assigned.
- glycochenodeoxycholate [extracellular space] <-> glycochenodeoxycholate [periplasm]. glycochenodeoxycholate diffusion extracellular to periplasm, no gene assigned.
- Deoxyguanosine [extracellular space] <-> Deoxyguanosine [periplasm]. Deoxyguanosine diffusion extracellular to periplasm, no gene assigned.
- Deoxyguanosine [periplasm] + proton [periplasm] -> Deoxyguanosine [cytosol] + proton [cytosol]. deoxyguanosine transport in via proton symport, periplasmatic, no gene assigned.
- 5,6-Dihydro-5-fluorouracil [extracellular space] <-> 5,6-Dihydro-5-fluorouracil [periplasm]. 5,6-Dihydro-5-fluorouracil diffusion extracellular to periplasm, no gene assigned.
- 5,6-Dihydro-5-fluorouracil [periplasm] <-> 5,6-Dihydro-5-fluorouracil [cytosol]. 5,6-Dihydro 5-Fluoro Uracil Transport via Faciliated Diffusion, periplasmatic, no gene assigned.
- 2,3-dihydroxicinnamic acid [extracellular space] <-> 2,3-dihydroxicinnamic acid [periplasm]. 2,3-dihydroxicinnamic acid diffusion extracellular to periplasm, no gene assigned.
- 2,3-dihydroxicinnamic acid [periplasm] + proton [periplasm] <-> 2,3-dihydroxicinnamic acid [cytosol] + proton [cytosol]. 2,3-dihydroxicinnamic acid transport in via proton symport reversible, periplasmatic, no gene assigned.
- 3-(2,3-Dihydroxyphenyl)propanoate [extracellular space] <-> 3-(2,3-Dihydroxyphenyl)propanoate [periplasm]. 3-(2,3-Dihydroxyphenyl)propanoate diffusion extracellular to periplasm, no gene assigned.
- 3-(2,3-Dihydroxyphenyl)propanoate [periplasm] + proton [periplasm] <-> 3-(2,3-Dihydroxyphenyl)propanoate [cytosol] + proton [cytosol]. 3-(2,3-Dihydroxyphenyl)propanoate transport in via proton symport reversible, periplasmatic, no gene assigned.
- Digoxin 16-Glucuronide [extracellular space] <-> Digoxin 16-Glucuronide [periplasm]. Digoxin 16-Glucuronide diffusion extracellular to periplasm, no gene assigned.
- Digoxin 16-Glucuronide [periplasm] + proton [periplasm] -> Digoxin 16-Glucuronide [cytosol] + proton [cytosol]. Glucuronate transport in via proton symport Digoxin 16-Glucuronide, periplasmatic, no gene assigned.
- Digoxin [cytosol] -> Digoxin [periplasm]. beta-glucuronidase reaction product export Digoxin, periplasmatic, no gene assigned.
- Digoxin [extracellular space] <-> Digoxin [periplasm]. Digoxin diffusion extracellular to periplasm, no gene assigned.
- Deoxyinosine [extracellular space] <-> Deoxyinosine [periplasm]. Deoxyinosine diffusion extracellular to periplasm, no gene assigned.
- Deoxyinosine [periplasm] + proton [periplasm] -> Deoxyinosine [cytosol] + proton [cytosol]. deoxyinosine transport in via proton symport, periplasmatic, no gene assigned.
- Deleobuvir Glucuronide [extracellular space] <-> Deleobuvir Glucuronide [periplasm]. Deleobuvir Glucuronide diffusion extracellular to periplasm, no gene assigned.
- Deleobuvir Glucuronide [periplasm] + proton [periplasm] -> Deleobuvir Glucuronide [cytosol] + proton [cytosol]. Glucuronate transport in via proton symport Deleobuvir Glucuronide, periplasmatic, no gene assigned.
- Deleobuvir [cytosol] -> Deleobuvir [periplasm]. beta-glucuronidase reaction product export Deleobuvir, periplasmatic, no gene assigned.
- Deleobuvir [extracellular space] <-> Deleobuvir [periplasm]. Deleobuvir diffusion extracellular to periplasm, no gene assigned.
- Dimethylamine [extracellular space] <-> Dimethylamine [periplasm]. Dimethylamine diffusion extracellular to periplasm, no gene assigned.
- Dimethylamine [periplasm] + proton [periplasm] <-> Dimethylamine [cytosol] + proton [cytosol]. Dimethylamine transport via proton symport, reversible, periplasmatic, no gene assigned.
- Dimethyl sulfoxide [extracellular space] <-> Dimethyl sulfoxide [periplasm]. Dimethyl sulfoxide diffusion extracellular to periplasm, no gene assigned.
- Dimethyl sulfide [extracellular space] <-> Dimethyl sulfide [periplasm]. Dimethyl sulfide diffusion extracellular to periplasm, no gene assigned.
- 5-O-Desmethyl Donepezil [cytosol] -> 5-O-Desmethyl Donepezil [periplasm]. beta-glucuronidase reaction product export 5-O-Desmethyl Donepezil, periplasmatic, no gene assigned.
- 5-O-Desmethyl Donepezil [extracellular space] <-> 5-O-Desmethyl Donepezil [periplasm]. 5-O-Desmethyl Donepezil diffusion extracellular to periplasm, no gene assigned.
- 6-O-Desmethyldonepezil [cytosol] -> 6-O-Desmethyldonepezil [periplasm]. beta-glucuronidase reaction product export 6-O-Desmethyldonepezil, periplasmatic, no gene assigned.
- 6-O-Desmethyldonepezil [extracellular space] <-> 6-O-Desmethyldonepezil [periplasm]. 6-O-Desmethyldonepezil diffusion extracellular to periplasm, no gene assigned.
- Donepezil Metabolite M11 [extracellular space] <-> Donepezil Metabolite M11 [periplasm]. Donepezil Metabolite M11 diffusion extracellular to periplasm, no gene assigned.
- Donepezil Metabolite M11 [periplasm] + proton [periplasm] -> Donepezil Metabolite M11 [cytosol] + proton [cytosol]. Glucuronate transport in via proton symport Donepezil Metabolite M11, periplasmatic, no gene assigned.
- Donepezil Metabolite M12 [extracellular space] <-> Donepezil Metabolite M12 [periplasm]. Donepezil Metabolite M12 diffusion extracellular to periplasm, no gene assigned.
- Donepezil Metabolite M12 [periplasm] + proton [periplasm] -> Donepezil Metabolite M12 [cytosol] + proton [cytosol]. Glucuronate transport in via proton symport Donepezil Metabolite M12, periplasmatic, no gene assigned.
- Donepezil Metabolite M13 [extracellular space] <-> Donepezil Metabolite M13 [periplasm]. Donepezil Metabolite M13 diffusion extracellular to periplasm, no gene assigned.
- Donepezil Metabolite M13 [periplasm] + proton [periplasm] -> Donepezil Metabolite M13 [cytosol] + proton [cytosol]. Glucuronate transport in via proton symport Donepezil Metabolite M13, periplasmatic, no gene assigned.
- Donepezil Metabolite M14 [extracellular space] <-> Donepezil Metabolite M14 [periplasm]. Donepezil Metabolite M14 diffusion extracellular to periplasm, no gene assigned.
- Donepezil Metabolite M14 [periplasm] + proton [periplasm] -> Donepezil Metabolite M14 [cytosol] + proton [cytosol]. Glucuronate transport in via proton symport Donepezil Metabolite M14, periplasmatic, no gene assigned.
- Donepezil Metabolite M9 [cytosol] -> Donepezil Metabolite M9 [periplasm]. beta-glucuronidase reaction product export Donepezil Metabolite M9, periplasmatic, no gene assigned.
- Donepezil Metabolite M9 [extracellular space] <-> Donepezil Metabolite M9 [periplasm]. Donepezil Metabolite M9 diffusion extracellular to periplasm, no gene assigned.
- Etravarine Dihydroxylated Glucuronide [extracellular space] <-> Etravarine Dihydroxylated Glucuronide [periplasm]. Etravarine Dihydroxylated Glucuronide diffusion extracellular to periplasm, no gene assigned.
- Etravarine Dihydroxylated Glucuronide [periplasm] + proton [periplasm] -> Etravarine Dihydroxylated Glucuronide [cytosol] + proton [cytosol]. Glucuronate transport in via proton symport Etravarine Dihydroxylated Glucuronide, periplasmatic, no gene assigned.
- Etravarine Dihydroxylated (M4, M5, M6) [cytosol] -> Etravarine Dihydroxylated (M4, M5, M6) [periplasm]. beta-glucuronidase reaction product export Etravarine Dihydroxylated (M4  M5  M6), periplasmatic, no gene assigned.
- Etravarine Dihydroxylated (M4, M5, M6) [extracellular space] <-> Etravarine Dihydroxylated (M4, M5, M6) [periplasm]. Etravarine Dihydroxylated (M4, M5, M6) diffusion extracellular to periplasm, no gene assigned.
- Dihydroxyvoriconazole Glucuronide [extracellular space] <-> Dihydroxyvoriconazole Glucuronide [periplasm]. Dihydroxyvoriconazole Glucuronide diffusion extracellular to periplasm, no gene assigned.
- Dihydroxyvoriconazole Glucuronide [periplasm] + proton [periplasm] -> Dihydroxyvoriconazole Glucuronide [cytosol] + proton [cytosol]. Glucuronate transport in via proton symport Dihydroxyvoriconazole Glucuronide, periplasmatic, no gene assigned.
- Dihydroxyvoriconazole [cytosol] -> Dihydroxyvoriconazole [periplasm]. beta-glucuronidase reaction product export Dihydroxyvoriconazole, periplasmatic, no gene assigned.
- Dihydroxyvoriconazole [extracellular space] <-> Dihydroxyvoriconazole [periplasm]. Dihydroxyvoriconazole diffusion extracellular to periplasm, no gene assigned.
- 2-deoxy-D-ribose [extracellular space] <-> 2-deoxy-D-ribose [periplasm]. 2-deoxy-D-ribose diffusion extracellular to periplasm, no gene assigned.
- ATP [cytosol] + 2-deoxy-D-ribose [periplasm] + Water [cytosol] -> ADP [cytosol] + 2-deoxy-D-ribose [cytosol] + proton [cytosol] + hydrogenphosphate [cytosol]. Deoxyribose transport via ABC system, periplasmatic, no gene assigned.
- Deoxyuridine [extracellular space] <-> Deoxyuridine [periplasm]. Deoxyuridine diffusion extracellular to periplasm, no gene assigned.
- Deoxyuridine [periplasm] + proton [periplasm] -> Deoxyuridine [cytosol] + proton [cytosol]. deoxyuridine transport in via proton symport, periplasmatic, no gene assigned.
- Dextrorphan O-Glucuronide [extracellular space] <-> Dextrorphan O-Glucuronide [periplasm]. Dextrorphan O-Glucuronide diffusion extracellular to periplasm, no gene assigned.
- Dextrorphan O-Glucuronide [periplasm] + proton [periplasm] -> Dextrorphan O-Glucuronide [cytosol] + proton [cytosol]. Glucuronate transport in via proton symport Dextrorphan O-Glucuronide, periplasmatic, no gene assigned.
- Dextrorphan [cytosol] -> Dextrorphan [periplasm]. beta-glucuronidase reaction product export Dextrorphan, periplasmatic, no gene assigned.
- Dextrorphan [extracellular space] <-> Dextrorphan [periplasm]. Dextrorphan diffusion extracellular to periplasm, no gene assigned.
- Efavirenz Glucuronide [extracellular space] <-> Efavirenz Glucuronide [periplasm]. Efavirenz Glucuronide diffusion extracellular to periplasm, no gene assigned.
- Efavirenz Glucuronide [periplasm] + proton [periplasm] -> Efavirenz Glucuronide [cytosol] + proton [cytosol]. Glucuronate transport in via proton symport Efavirenz Glucuronide, periplasmatic, no gene assigned.
- Efavirenz [cytosol] -> Efavirenz [periplasm]. beta-glucuronidase reaction product export Efavirenz, periplasmatic, no gene assigned.
- Efavirenz [extracellular space] <-> Efavirenz [periplasm]. Efavirenz diffusion extracellular to periplasm, no gene assigned.
- Eltrombopag Glucuronide (M2) [extracellular space] <-> Eltrombopag Glucuronide (M2) [periplasm]. Eltrombopag Glucuronide (M2) diffusion extracellular to periplasm, no gene assigned.
- Eltrombopag Glucuronide (M2) [periplasm] + proton [periplasm] -> Eltrombopag Glucuronide (M2) [cytosol] + proton [cytosol]. Glucuronate transport in via proton symport Eltrombopag Glucuronide (M2), periplasmatic, no gene assigned.
- Eltrombopag M3 (Glucuronide Conjugate) [extracellular space] <-> Eltrombopag M3 (Glucuronide Conjugate) [periplasm]. Eltrombopag M3 (Glucuronide Conjugate) diffusion extracellular to periplasm, no gene assigned.
- Eltrombopag M3 (Glucuronide Conjugate) [periplasm] + proton [periplasm] -> Eltrombopag M3 (Glucuronide Conjugate) [cytosol] + proton [cytosol]. Glucuronate transport in via proton symport Eltrombopag M3 (Glucuronide Conjugate), periplasmatic, no gene assigned.
- Eltrombopag M4 (Glucuronide Conjugate) [extracellular space] <-> Eltrombopag M4 (Glucuronide Conjugate) [periplasm]. Eltrombopag M4 (Glucuronide Conjugate) diffusion extracellular to periplasm, no gene assigned.
- Eltrombopag M4 (Glucuronide Conjugate) [periplasm] + proton [periplasm] -> Eltrombopag M4 (Glucuronide Conjugate) [cytosol] + proton [cytosol]. Glucuronate transport in via proton symport Eltrombopag M4 (Glucuronide Conjugate), periplasmatic, no gene assigned.
- Eltrombopag [cytosol] -> Eltrombopag [periplasm]. beta-glucuronidase reaction product export Eltrombopag, periplasmatic, no gene assigned.
- Eltrombopag [extracellular space] <-> Eltrombopag [periplasm]. Eltrombopag diffusion extracellular to periplasm, no gene assigned.
- 17beta-estradiol 3-glucosiduronic acid [extracellular space] <-> 17beta-estradiol 3-glucosiduronic acid [periplasm]. 17beta-estradiol 3-glucosiduronic acid diffusion extracellular to periplasm, no gene assigned.
- 17beta-estradiol 3-glucosiduronic acid [periplasm] + proton [periplasm] -> 17beta-estradiol 3-glucosiduronic acid [cytosol] + proton [cytosol]. Glucuronate transport in via proton symport estradiol-17-glucuronide, periplasmatic, no gene assigned.
- Estradiol c [cytosol] -> Estradiol c [periplasm]. beta-glucuronidase reaction product export estradiol, periplasmatic, no gene assigned.
- Estradiol c [extracellular space] <-> Estradiol c [periplasm]. estradiol diffusion extracellular to periplasm, no gene assigned.
- 16-Glucuronide-estriol [extracellular space] <-> 16-Glucuronide-estriol [periplasm]. 16-Glucuronide-estriol diffusion extracellular to periplasm, no gene assigned.
- 16-Glucuronide-estriol [periplasm] + proton [periplasm] -> 16-Glucuronide-estriol [cytosol] + proton [cytosol]. Glucuronate transport in via proton symport estriol-16-glucuronide, periplasmatic, no gene assigned.
- Estriol c [cytosol] -> Estriol c [periplasm]. beta-glucuronidase reaction product export estriol, periplasmatic, no gene assigned.
- Estriol c [extracellular space] <-> Estriol c [periplasm]. estriol diffusion extracellular to periplasm, no gene assigned.
- estrone 3-glucosiduronic acid [extracellular space] <-> estrone 3-glucosiduronic acid [periplasm]. estrone 3-glucosiduronic acid diffusion extracellular to periplasm, no gene assigned.
- estrone 3-glucosiduronic acid [periplasm] + proton [periplasm] -> estrone 3-glucosiduronic acid [cytosol] + proton [cytosol]. Glucuronate transport in via proton symport Estrone-3-glucuronide, periplasmatic, no gene assigned.
- Estrone cytosol [extracellular space] <-> Estrone cytosol [periplasm]. estrone diffusion extracellular to periplasm, no gene assigned.
- Estrone cytosol [cytosol] -> Estrone cytosol [periplasm]. beta-glucuronidase reaction product export estrone, periplasmatic, no gene assigned.
- Ethanolamine [extracellular space] <-> Ethanolamine [periplasm]. etha[c] diffusion extracellular to periplasm, no gene assigned.
- Ethanolamine [periplasm] + proton [periplasm] -> Ethanolamine [cytosol] + proton [cytosol]. Ethanolamine transport in via proton symport, periplasmatic, no gene assigned.
- ethanesulfonate [extracellular space] <-> ethanesulfonate [periplasm]. ethanesulfonate diffusion extracellular to periplasm, no gene assigned.
- ATP [cytosol] + ethanesulfonate [periplasm] + Water [cytosol] -> ADP [cytosol] + ethanesulfonate [cytosol] + proton [cytosol] + hydrogenphosphate [cytosol]. ethanesulfonate transport via ABC system, periplasmatic, no gene assigned.
- Ethanol [extracellular space] <-> Ethanol [periplasm]. ethanol diffusion extracellular to periplasm, no gene assigned.
- Ethanol [periplasm] + proton [periplasm] <-> Ethanol [cytosol] + proton [cytosol]. ethanol reversible transport via proton symport, periplasmatic, no gene assigned.
- Ezetimibe Glucuronide [extracellular space] <-> Ezetimibe Glucuronide [periplasm]. Ezetimibe Glucuronide diffusion extracellular to periplasm, no gene assigned.
- Ezetimibe Glucuronide [periplasm] + proton [periplasm] -> Ezetimibe Glucuronide [cytosol] + proton [cytosol]. Glucuronate transport in via proton symport Ezetimibe Glucuronide, periplasmatic, no gene assigned.
- Ezetimibe [cytosol] -> Ezetimibe [periplasm]. beta-glucuronidase reaction product export Ezetimibe, periplasmatic, no gene assigned.
- Ezetimibe [extracellular space] <-> Ezetimibe [periplasm]. Ezetimibe diffusion extracellular to periplasm, no gene assigned.
- formaldehyde [extracellular space] <-> formaldehyde [periplasm]. formaldehyde diffusion extracellular to periplasm, no gene assigned.
- formaldehyde [periplasm] <-> formaldehyde [cytosol]. Free Diffusion, periplasmatic, no gene assigned.
- 5-Fluorocytosine [extracellular space] <-> 5-Fluorocytosine [periplasm]. 5-Fluorocytosine diffusion extracellular to periplasm, no gene assigned.
- 5-Fluorocytosine [periplasm] <-> 5-Fluorocytosine [cytosol]. 5-fluorocytosine transport via Faciliated Diffusion, periplasmatic, no gene assigned.
- Fe2+ [extracellular space] <-> Fe2+ [periplasm]. Fe2+ diffusion extracellular to periplasm, no gene assigned.
- ATP [cytosol] + Fe2+ [periplasm] + Water [cytosol] -> ADP [cytosol] + Fe2+ [cytosol] + proton [cytosol] + hydrogenphosphate [cytosol]. iron (II) transport via ABC system, periplasmatic, no gene assigned.
- Fe3+ [extracellular space] <-> Fe3+ [periplasm]. Fe3+ diffusion extracellular to periplasm, no gene assigned.
- ATP [cytosol] + Fe3+ [periplasm] + Water [cytosol] -> ADP [cytosol] + Fe3+ [cytosol] + proton [cytosol] + hydrogenphosphate [cytosol]. iron (III) transport via ABC system, periplasmatic (EC 3.6.3.30), no gene assigned.
- Fe3+ [periplasm] -> Fe3+ [cytosol]. iron III transport, periplasmatic, no gene assigned.
- Ferrichrome [extracellular space] <-> Ferrichrome [periplasm]. Ferrichrome diffusion extracellular to periplasm, no gene assigned.
- ATP [cytosol] + Ferrichrome [periplasm] + Water [cytosol] -> ADP [cytosol] + Ferrichrome [cytosol] + proton [cytosol] + hydrogenphosphate [cytosol]. Ferrichrome transport via ABC module, periplasmatic (EC 3.6.3.34), no gene assigned.
- Folate [cytosol] -> Folate [periplasm]. Folate secretion, periplasmatic, no gene assigned.
- Folate [extracellular space] <-> Folate [periplasm]. Folate diffusion extracellular to periplasm, no gene assigned.
- Formate [extracellular space] <-> Formate [periplasm]. Formate diffusion extracellular to periplasm, no gene assigned.
- Formate [periplasm] + proton [periplasm] <-> Formate [cytosol] + proton [cytosol]. formate transport in via proton symport, periplasmatic, no gene assigned.
- D-Fructuronate [extracellular space] <-> D-Fructuronate [periplasm]. D-Fructuronate diffusion extracellular to periplasm, no gene assigned.
- D-Fructuronate [periplasm] + proton [periplasm] <-> D-Fructuronate [cytosol] + proton [cytosol]. D-fructuronate transport via proton symport, reversible, periplasmatic, no gene assigned.
- D-Fructose [extracellular space] <-> D-Fructose [periplasm]. D-Fructose diffusion extracellular to periplasm, no gene assigned.
- D-Fructose [periplasm] + Phosphoenolpyruvate [cytosol] -> D-Fructose 1-phosphate [cytosol] + Pyruvate [cytosol]. D-fructose transport via PEP:Pyr PTS, periplasmatic, no gene assigned.
- L-Fucose 1-phosphate [extracellular space] <-> L-Fucose 1-phosphate [periplasm]. L-Fucose 1-phosphate diffusion extracellular to periplasm, no gene assigned.
- L-Fucose 1-phosphate [periplasm] + 2 hydrogenphosphate [cytosol] <-> L-Fucose 1-phosphate [cytosol] + 2 hydrogenphosphate [periplasm]. Fucose 1-phosphate transport via phosphate antiport, periplasmatic, no gene assigned.
- Fumarate [extracellular space] <-> Fumarate [periplasm]. Fumarate diffusion extracellular to periplasm, no gene assigned.
- Fumarate [periplasm] + 2 proton [periplasm] -> Fumarate [cytosol] + 2 proton [cytosol]. Fumarate transport via proton symport (2 H), periplasmatic, no gene assigned.
- Fumarate [cytosol] <-> Fumarate [periplasm]. Fumarate transport via diffusion, periplasmatic, no gene assigned.
- Fumarate [periplasm] + proton [periplasm] -> Fumarate [cytosol] + proton [cytosol]. fumarate irreversible transport via symport, periplasmatic, no gene assigned.
- fluvstatin-glucuronide [extracellular space] <-> fluvstatin-glucuronide [periplasm]. fluvstatin-glucuronide diffusion extracellular to periplasm, no gene assigned.
- fluvstatin-glucuronide [periplasm] + proton [periplasm] -> fluvstatin-glucuronide [cytosol] + proton [cytosol]. Glucuronate transport in via proton symport fluvstatin-glucuronide, periplasmatic, no gene assigned.
- des-isopropyl-dihydro-fluvastatin-tetranor-glucuronide [extracellular space] <-> des-isopropyl-dihydro-fluvastatin-tetranor-glucuronide [periplasm]. des-isopropyl-dihydro-fluvastatin-tetranor-glucuronide diffusion extracellular to periplasm, no gene assigned.
- des-isopropyl-dihydro-fluvastatin-tetranor-glucuronide [periplasm] + proton [periplasm] -> des-isopropyl-dihydro-fluvastatin-tetranor-glucuronide [cytosol] + proton [cytosol]. Glucuronate transport in via proton symport des-isopropyl-dihydro-fluvastatin-tetranor-glucuronide, periplasmatic, no gene assigned.
- des-isopropyl-dihydro-fluvastatin-tetranor [cytosol] -> des-isopropyl-dihydro-fluvastatin-tetranor [periplasm]. beta-glucuronidase reaction product export des-isopropyl-dihydro-fluvastatin-tetranor, periplasmatic, no gene assigned.
- des-isopropyl-dihydro-fluvastatin-tetranor [extracellular space] <-> des-isopropyl-dihydro-fluvastatin-tetranor [periplasm]. des-isopropyl-dihydro-fluvastatin-tetranor diffusion extracellular to periplasm, no gene assigned.
- fluvastatin [cytosol] -> fluvastatin [periplasm]. beta-glucuronidase reaction product export fluvastatin, periplasmatic, no gene assigned.
- fluvastatin [extracellular space] <-> fluvastatin [periplasm]. fluvastatin diffusion extracellular to periplasm, no gene assigned.
- D-Glucose 6-phosphate [extracellular space] <-> D-Glucose 6-phosphate [periplasm]. D-Glucose 6-phosphate diffusion extracellular to periplasm, no gene assigned.
- D-Glucose 6-phosphate [periplasm] + 2 hydrogenphosphate [cytosol] -> D-Glucose 6-phosphate [cytosol] + 2 hydrogenphosphate [periplasm]. Glucose-6-phosphate transport via phosphate antiport, periplasmatic, no gene assigned.
- D-Galactonate [extracellular space] <-> D-Galactonate [periplasm]. D-Galactonate diffusion extracellular to periplasm, no gene assigned.
- D-Galactonate [periplasm] + proton [periplasm] <-> D-Galactonate [cytosol] + proton [cytosol]. D-galactonate transport via proton symport, reversible, periplasmatic, no gene assigned.
- D-Galactarate [extracellular space] <-> D-Galactarate [periplasm]. D-Galactarate diffusion extracellular to periplasm, no gene assigned.
- D-Galactarate [periplasm] + proton [periplasm] <-> D-Galactarate [cytosol] + proton [cytosol]. galactarate transport in via proton symport, periplasmatic, no gene assigned.
- galactitol [extracellular space] <-> galactitol [periplasm]. galactitol diffusion extracellular to periplasm, no gene assigned.
- galactitol [periplasm] + Phosphoenolpyruvate [cytosol] -> Galactitol 1-phosphate [cytosol] + Pyruvate [cytosol]. Galactitol transport via PEP:Pyr PTS, periplasmatic, no gene assigned.
- D-Galacturonate [cytosol] + proton [cytosol] <-> D-Galacturonate [periplasm] + proton [periplasm]. galacturonate transport in via proton symport, periplasmatic, no gene assigned.
- D-Galacturonate [extracellular space] <-> D-Galacturonate [periplasm]. D-Galacturonate diffusion extracellular to periplasm, no gene assigned.
- D-Galactose [extracellular space] <-> D-Galactose [periplasm]. D-Galactose diffusion extracellular to periplasm, no gene assigned.
- ATP [cytosol] + D-Galactose [periplasm] + Water [cytosol] -> ADP [cytosol] + D-Galactose [cytosol] + proton [cytosol] + hydrogenphosphate [cytosol]. D-galactose transport via ABC system, periplasmatic (EC 3.6.3.17), no gene assigned.
- D-Galactose [periplasm] <-> D-Galactose [cytosol]. Galactose Transport (Uniport), periplasmatic, no gene assigned.
- D-Galactose [periplasm] + 2 proton [periplasm] -> D-Galactose [cytosol] + 2 proton [cytosol]. D-Galactose Transport via Proton Symport, periplasmatic, no gene assigned.
- D-Glucosamine [extracellular space] <-> D-Glucosamine [periplasm]. D-Glucosamine diffusion extracellular to periplasm, no gene assigned.
- D-Glucosamine [periplasm] + Phosphoenolpyruvate [cytosol] -> D-Glucosamine 6-phosphate [cytosol] + Pyruvate [cytosol]. D-glucosamine transport via PEP:Pyr PTS, periplasmatic, no gene assigned.
- gamma-butyrobetaine [cytosol] -> gamma-butyrobetaine [periplasm]. gamma-butyrobetaine transport, periplasmatic, no gene assigned.
- glycocholate [extracellular space] <-> glycocholate [periplasm]. Glycocholate diffusion extracellular to periplasm, no gene assigned.
- glucuronide-conjugate of 3-methoxy-acetaminophen [extracellular space] <-> glucuronide-conjugate of 3-methoxy-acetaminophen [periplasm]. glucuronide-conjugate of 3-methoxy-acetaminophen diffusion extracellular to periplasm, no gene assigned.
- glucuronide-conjugate of 3-methoxy-acetaminophen [periplasm] + proton [periplasm] -> glucuronide-conjugate of 3-methoxy-acetaminophen [cytosol] + proton [cytosol]. Glucuronate transport in via proton symport glucuronide-conjugate of 3-methoxy-acetaminophen, periplasmatic, no gene assigned.
- D-gluconate [extracellular space] <-> D-gluconate [periplasm]. D-gluconate diffusion extracellular to periplasm, no gene assigned.
- D-gluconate [periplasm] + proton [periplasm] <-> D-gluconate [cytosol] + proton [cytosol]. D-gluconate transport via proton symport, reversible, periplasmatic, no gene assigned.
- D-glucarate(2-) [extracellular space] <-> D-glucarate(2-) [periplasm]. D-glucarate(2-) diffusion extracellular to periplasm, no gene assigned.
- D-glucarate(2-) [periplasm] + proton [periplasm] <-> D-glucarate(2-) [cytosol] + proton [cytosol]. glucarate transport in via proton symport, periplasmatic, no gene assigned.
- D-glucuronate [extracellular space] <-> D-glucuronate [periplasm]. D-glucuronate diffusion extracellular to periplasm, no gene assigned.
- D-glucuronate [periplasm] + proton [periplasm] <-> D-glucuronate [cytosol] + proton [cytosol]. glucuronate transport in via proton symport, periplasmatic, no gene assigned.
- D-glucose [extracellular space] <-> D-glucose [periplasm]. D-glucose diffusion extracellular to periplasm, no gene assigned.
- ATP [cytosol] + D-glucose [periplasm] + Water [cytosol] -> ADP [cytosol] + D-glucose [cytosol] + proton [cytosol] + hydrogenphosphate [cytosol]. D-glucose transport via ABC system, periplasmatic (EC 3.6.3.17), no gene assigned.
- D-glucose [periplasm] + Phosphoenolpyruvate [cytosol] -> D-Glucose 6-phosphate [cytosol] + Pyruvate [cytosol]. D-glucose transport via PEP:Pyr PTS, periplasmatic, no gene assigned.
- D-glucose [periplasm] + proton [periplasm] -> D-glucose [cytosol] + proton [cytosol]. D-glucose transport in via proton symport, periplasmatic, no gene assigned.
- L-glutamine [extracellular space] <-> L-glutamine [periplasm]. L-glutamine diffusion extracellular to periplasm, no gene assigned.
- ATP [cytosol] + L-glutamine [periplasm] + Water [cytosol] -> ADP [cytosol] + L-glutamine [cytosol] + proton [cytosol] + hydrogenphosphate [cytosol]. L-glutamine transport via ABC system, periplasmatic (EC 3.6.3.21), no gene assigned.
- L-glutamine [periplasm] + proton [periplasm] <-> L-glutamine [cytosol] + proton [cytosol]. L-glutamine reversible transport via proton symport, periplasmatic, no gene assigned.
- Galantamine Glucuronide [extracellular space] <-> Galantamine Glucuronide [periplasm]. Galantamine Glucuronide diffusion extracellular to periplasm, no gene assigned.
- Galantamine Glucuronide [periplasm] + proton [periplasm] -> Galantamine Glucuronide [cytosol] + proton [cytosol]. Glucuronate transport in via proton symport Galantamine Glucuronide, periplasmatic, no gene assigned.
- Galantamine [cytosol] -> Galantamine [periplasm]. beta-glucuronidase reaction product export Galantamine, periplasmatic, no gene assigned.
- Galantamine [extracellular space] <-> Galantamine [periplasm]. Galantamine diffusion extracellular to periplasm, no gene assigned.
- L-glutamate [extracellular space] <-> L-glutamate [periplasm]. L-glutamate diffusion extracellular to periplasm, no gene assigned.
- ATP [cytosol] + L-glutamate [periplasm] + Water [cytosol] -> ADP [cytosol] + L-glutamate [cytosol] + proton [cytosol] + hydrogenphosphate [cytosol]. L-glutamate transport via ABC system, periplasmatic (EC 3.6.3.21), no gene assigned.
- L-glutamate [periplasm] + proton [periplasm] -> L-glutamate [cytosol] + proton [cytosol]. L-glutamate transport in via proton symport, periplasmatic, no gene assigned.
- L-glutamate [periplasm] + Sodium [periplasm] -> L-glutamate [cytosol] + Sodium [cytosol]. Major Facilitator (Mfs) Tcdb:2.A.18.6.3, periplasmatic, no gene assigned.

Subsystem: Transport, periplasmatic